Phenylalanine metabolism in Helicobacter pylori HLJHP271
Subsystem of AGORA2 Helicobacter pylori HLJHP271, a genome-scale metabolic model of Helicobacter pylori HLJHP271, version 2.01. It holds 10 reactions and 12 genes.
Reactions are grouped by the subsystem they have in other AGORA2 strains.

1. 3-deoxy-D-arabino-heptulosonate 7-phosphate synthetase (DDPA), EC 4.1.2.15
   D-Erythrose 4-phosphate + H2O + Phosphoenolpyruvate -> 2-Dehydro-3-deoxy-D-arabino-heptonate 7-phosphate + phosphate  (cytoplasm)
   Genes: unknown gene and B443_RS0104330 and unknown gene

2. 3-dehydroquinate synthase (DHQS), EC 4.2.3.4
   2-Dehydro-3-deoxy-D-arabino-heptonate 7-phosphate -> 3-Dehydroquinate + phosphate  (cytoplasm)
   Genes: B443_RS0103535 or WP_017282767.1

3. 3-dehydroquinate dehydratase, irreversible (DHQTi), EC 4.2.1.10
   3-Dehydroquinate -> 3-Dehydroshikimate + H2O  (cytoplasm)
   Genes: B443_RS0102895 or WP_017282674.1

4. shikimate dehydrogenase (SHK3Dr), EC 1.1.1.25
   3-Dehydroshikimate + H+ + NADPH <-> NADP+ + Shikimate  (cytoplasm)
   Genes: B443_RS0107565 or WP_017283332.1

5. shikimate kinase (SHKK), EC 2.7.1.71
   ATP + Shikimate -> ADP + H+ + Shikimate 5-phosphate  (cytoplasm)
   Genes: 1214222.3.833_1.peg

6. 3-phosphoshikimate 1-carboxyvinyltransferase (PSCVT), EC 2.5.1.19
   Phosphoenolpyruvate + Shikimate 5-phosphate <-> 5-O-(1-Carboxyvinyl)-3-phosphoshikimate + phosphate  (cytoplasm)
   Genes: 1214222.3.1298.peg

7. chorismate synthase (CHORS), EC 4.2.3.5
   5-O-(1-Carboxyvinyl)-3-phosphoshikimate -> chorismate + phosphate  (cytoplasm)
   Genes: 1214222.3.332_9.peg

8. chorismate mutase (CHORM), EC 5.4.99.5
   chorismate -> Prephenate  (cytoplasm)
   Genes: 1214222.3.325_10_21.peg or 1214222.3.691_10.peg

9. L-arogenate:2-oxoglutarate aminotransferase (LARGNAT), EC 2.6.1.57
   L-Arogenate + Oxaloacetate <-> L-aspartate + Prephenate  (cytoplasm)
   Genes: 1214222.3.325_10_21.peg

10. Phenylalanine Transaminase (PHETA1), EC 2.6.1.1, 2.6.1.42, 2.6.1.5, 2.6.1.57, 2.6.1.58, 2.6.1.9
   2-Oxoglutarate + L-phenylalanine <-> L-glutamate + keto-phenylpyruvate  (cytoplasm)
   Genes: 1214222.3.325_10_21.peg

Genes: 1214222.3.325_10_21.peg, 1214222.3.691_10.peg, 1214222.3.332_9.peg, B443_RS0104330, B443_RS0103535, WP_017282767.1, B443_RS0102895, WP_017282674.1, 1214222.3.1298.peg, B443_RS0107565, WP_017283332.1, 1214222.3.833_1.peg